# Biosynthesis of secondary metabolites - Clostridium novyi (part 1 of 2)
KEGG pathway cno01110
Organism: Clostridium novyi (Prokaryotes > Bacteria > Clostridia > Clostridium)
Genes are placed on KEGG's reference pathway by orthology. The organism may not use every step.
Class: Pathway map

Threonine biosynthesis, aspartate => homoserine => threonine (module M00018, complete in this genome)
(1) L-Aspartate <=> 4-Phospho-L-aspartate. ATP + L-Aspartate <=> ADP + 4-Phospho-L-aspartate (R00480, EC 2.7.2.4). Catalysed by aspartate kinase: NT01CX_0187, NT01CX_2128.
(2) 4-Phospho-L-aspartate <=> L-Aspartate 4-semialdehyde. L-Aspartate 4-semialdehyde + Orthophosphate + NADP+ <=> 4-Phospho-L-aspartate + NADPH + H+ (R02291, EC 1.2.1.11). Catalysed by aspartate-semialdehyde dehydrogenase: NT01CX_1747.
(3) L-Aspartate 4-semialdehyde <=> L-Homoserine. L-Homoserine + NAD+ <=> L-Aspartate 4-semialdehyde + NADH + H+ (R01773, EC 1.1.1.3). Catalysed by homoserine dehydrogenase: NT01CX_0896. Alternatively: L-Homoserine + NADP+ <=> L-Aspartate 4-semialdehyde + NADPH + H+ (R01775, EC 1.1.1.3). Catalysed by homoserine dehydrogenase: NT01CX_0896.
(4) L-Homoserine <=> O-Phospho-L-homoserine. ATP + L-Homoserine <=> ADP + O-Phospho-L-homoserine (R01771, EC 2.7.1.39). Catalysed by homoserine kinase: thrB (NT01CX_0707).
(5) O-Phospho-L-homoserine <=> L-Threonine. O-Phospho-L-homoserine + H2O <=> L-Threonine + Orthophosphate (R01466, EC 4.2.3.1). Catalysed by threonine synthase: NT01CX_0897.

Pantothenate biosynthesis, valine/L-aspartate => pantothenate (module M00119, complete in this genome)
(1) L-Valine <=> 3-Methyl-2-oxobutanoic acid. L-Valine + 2-Oxoglutarate <=> 3-Methyl-2-oxobutanoic acid + L-Glutamate (R01214, EC 2.6.1.42). Catalysed by branched-chain amino acid aminotransferase: ilvE (NT01CX_0183), NT01CX_1857, ilvE (NT01CX_2030).
(2) 3-Methyl-2-oxobutanoic acid <=> 2-Dehydropantoate. 5,10-Methylenetetrahydrofolate + 3-Methyl-2-oxobutanoic acid + H2O <=> Tetrahydrofolate + 2-Dehydropantoate (R01226, EC 2.1.2.11). Catalysed by 3-methyl-2-oxobutanoate hydroxymethyltransferase: panB (NT01CX_1071).
(3) 2-Dehydropantoate <=> (R)-Pantoate. (R)-Pantoate + NADP+ <=> 2-Dehydropantoate + NADPH + H+ (R02472, EC 1.1.1.169). Catalysed by 2-dehydropantoate 2-reductase: panE (NT01CX_0955).
(4) New starting compound: L-Aspartate <=> beta-Alanine. L-Aspartate <=> beta-Alanine + CO2 (R00489, EC 4.1.1.11). Catalysed by aspartate 1-decarboxylase: panD (NT01CX_1073).
(5) (R)-Pantoate + beta-Alanine <=> Pantothenate. ATP + (R)-Pantoate + beta-Alanine <=> AMP + Diphosphate + Pantothenate (R02473, EC 6.3.2.1). Catalysed by pantoate--beta-alanine ligase: panC (NT01CX_1072).

Cysteine biosynthesis, serine => cysteine (module M00021, complete in this genome)
(1) L-Serine <=> O-Acetyl-L-serine. L-Serine + Acetyl-CoA <=> O-Acetyl-L-serine + CoA (R00586, EC 2.3.1.30). Catalysed by serine O-acetyltransferase: NT01CX_1391.
(2) O-Acetyl-L-serine + Hydrogen sulfide <=> L-Cysteine. O-Acetyl-L-serine + Hydrogen sulfide <=> L-Cysteine + Acetate (R00897, EC 2.5.1.47). Catalysed by cysteine synthase: cysK (NT01CX_0572).

Valine/isoleucine biosynthesis, pyruvate => valine / 2-oxobutanoate => isoleucine (module M00019, partly present)
(1) Pyruvate <=> (S)-2-Acetolactate. (S)-2-Acetolactate + CO2 <=> 2 Pyruvate (R00226, EC 2.2.1.6). Catalysed by acetolactate synthase I/II/III large subunit: ilvB (NT01CX_2029).
(2) (S)-2-Acetolactate <=> 3-Hydroxy-3-methyl-2-oxobutanoic acid (R05071, EC 1.1.1.86). Catalysed by ketol-acid reductoisomerase: ilvC (NT01CX_2028).
(3) 3-Hydroxy-3-methyl-2-oxobutanoic acid <=> (R)-2,3-Dihydroxy-3-methylbutanoate. (R)-2,3-Dihydroxy-3-methylbutanoate + NADP+ <=> 3-Hydroxy-3-methyl-2-oxobutanoic acid + NADPH + H+ (R04440, EC 1.1.1.86). Catalysed by ketol-acid reductoisomerase: ilvC.
* Alternative to steps 2-3: (S)-2-Acetolactate => (R)-2,3-Dihydroxy-3-methylbutanoate. (R)-2,3-Dihydroxy-3-methylbutanoate + NADP+ <=> (S)-2-Acetolactate + NADPH + H+ (R04439, EC 1.1.1.86). Catalysed by ketol-acid reductoisomerase: ilvC.
(4) (R)-2,3-Dihydroxy-3-methylbutanoate <=> 3-Methyl-2-oxobutanoic acid. (R)-2,3-Dihydroxy-3-methylbutanoate <=> 3-Methyl-2-oxobutanoic acid + H2O (R04441, EC 4.2.1.9). Catalysed by dihydroxy-acid dehydratase: NT01CX_1480, ilvD (NT01CX_2027).
(5) 3-Methyl-2-oxobutanoic acid <=> L-Valine. Reaction R01214 (ilvE, NT01CX_1857), as in step 1 of module M00119.
(6) New starting compound: 2-Oxobutanoate <=> (S)-2-Aceto-2-hydroxybutanoate. Pyruvate + 2-Oxobutanoate <=> (S)-2-Aceto-2-hydroxybutanoate + CO2 (R08648, EC 2.2.1.6). Catalysed by acetolactate synthase I/II/III large subunit: ilvB.
(7) (S)-2-Aceto-2-hydroxybutanoate <=> (R)-3-Hydroxy-3-methyl-2-oxopentanoate (R05069, EC 1.1.1.86). Catalysed by ketol-acid reductoisomerase: ilvC.
(8) (R)-3-Hydroxy-3-methyl-2-oxopentanoate <=> (R)-2,3-Dihydroxy-3-methylpentanoate. (R)-2,3-Dihydroxy-3-methylpentanoate + NADP+ <=> (R)-3-Hydroxy-3-methyl-2-oxopentanoate + NADPH + H+ (R05068, EC 1.1.1.86). Catalysed by ketol-acid reductoisomerase: ilvC.
(9) (R)-2,3-Dihydroxy-3-methylpentanoate <=> (S)-3-Methyl-2-oxopentanoic acid. (R)-2,3-Dihydroxy-3-methylpentanoate <=> (S)-3-Methyl-2-oxopentanoic acid + H2O (R05070, EC 4.2.1.9). Catalysed by dihydroxy-acid dehydratase: NT01CX_1480, ilvD.
(10) (S)-3-Methyl-2-oxopentanoic acid <=> L-Isoleucine. L-Isoleucine + 2-Oxoglutarate <=> (S)-3-Methyl-2-oxopentanoic acid + L-Glutamate (R02199, EC 2.6.1.42). Catalysed by branched-chain amino acid aminotransferase: ilvE, NT01CX_1857.

Histidine biosynthesis, PRPP => histidine (module M00026, partly present)
(1) 5-Phospho-alpha-D-ribose 1-diphosphate <=> 1-(5-Phospho-D-ribosyl)-ATP. 1-(5-Phospho-D-ribosyl)-ATP + Diphosphate <=> ATP + 5-Phospho-alpha-D-ribose 1-diphosphate (R01071, EC 2.4.2.17). Catalysed by ATP phosphoribosyltransferase: hisG (NT01CX_1061); ATP phosphoribosyltransferase regulatory subunit: hisS (NT01CX_1060).
(2) 1-(5-Phospho-D-ribosyl)-ATP <=> Phosphoribosyl-AMP. 1-(5-Phospho-D-ribosyl)-ATP + H2O <=> Phosphoribosyl-AMP + Diphosphate (R04035, EC 3.6.1.31). Catalysed by phosphoribosyl-ATP pyrophosphohydrolase: NT01CX_1067.
(3) Phosphoribosyl-AMP <=> 5-(5-Phospho-D-ribosylaminoformimino)-1-(5-phosphoribosyl)-imidazole-4-carboxamide. Reaction R04037. No gene is listed for this step.
(4) 5-(5-Phospho-D-ribosylaminoformimino)-1-(5-phosphoribosyl)-imidazole-4-carboxamide <=> N-(5'-Phospho-D-1'-ribulosylformimino)-5-amino-1-(5''-phospho-D-ribosyl)-4-imidazolecarboxamide (R04640, EC 5.3.1.16). Catalysed by phosphoribosylformimino-5-aminoimidazole carboxamide ribotide isomerase: hisA (NT01CX_1065).
(5) N-(5'-Phospho-D-1'-ribulosylformimino)-5-amino-1-(5''-phospho-D-ribosyl)-4-imidazolecarboxamide <=> D-erythro-1-(Imidazol-4-yl)glycerol 3-phosphate. N-(5'-Phospho-D-1'-ribulosylformimino)-5-amino-1-(5''-phospho-D-ribosyl)-4-imidazolecarboxamide + L-Glutamine <=> D-erythro-1-(Imidazol-4-yl)glycerol 3-phosphate + 1-(5'-Phosphoribosyl)-5-amino-4-imidazolecarboxamide + L-Glutamate (R04558, EC 4.3.2.10). Catalysed by imidazole glycerol-phosphate synthase subunit HisF: hisF (NT01CX_1066).
(6) D-erythro-1-(Imidazol-4-yl)glycerol 3-phosphate <=> 3-(Imidazol-4-yl)-2-oxopropyl phosphate. D-erythro-1-(Imidazol-4-yl)glycerol 3-phosphate <=> 3-(Imidazol-4-yl)-2-oxopropyl phosphate + H2O (R03457, EC 4.2.1.19). Catalysed by imidazoleglycerol-phosphate dehydratase: NT01CX_1064.
(7) 3-(Imidazol-4-yl)-2-oxopropyl phosphate <=> L-Histidinol phosphate. L-Histidinol phosphate + 2-Oxoglutarate <=> 3-(Imidazol-4-yl)-2-oxopropyl phosphate + L-Glutamate (R03243, EC 2.6.1.9). Catalysed by histidinol-phosphate aminotransferase: hisC (NT01CX_1063).
(8) L-Histidinol phosphate <=> L-Histidinol. L-Histidinol phosphate + H2O <=> L-Histidinol + Orthophosphate (R03013, EC 3.1.3.15). Catalysed by histidinol-phosphatase (PHP family): NT01CX_0128.
(9) L-Histidinol <=> L-Histidinal. L-Histidinol + NAD+ <=> L-Histidinal + NADH + H+ (R03012, EC 1.1.1.23). Catalysed by histidinol dehydrogenase: hisD (NT01CX_1062).
(10) L-Histidinal <=> L-Histidine. L-Histidinal + H2O + NAD+ <=> L-Histidine + NADH + H+ (R01163, EC 1.1.1.23). Catalysed by histidinol dehydrogenase: hisD.

Riboflavin biosynthesis, plants and bacteria, GTP => riboflavin/FMN/FAD (module M00125, partly present)
(1) GTP <=> 2,5-Diamino-6-(5-phospho-D-ribosylamino)pyrimidin-4(3H)-one. GTP + 4 H2O <=> Formate + 2,5-Diamino-6-(5-phospho-D-ribosylamino)pyrimidin-4(3H)-one + 2 Orthophosphate (R00425, EC 3.5.4.25). Catalysed by 3,4-dihydroxy 2-butanone 4-phosphate synthase / GTP cyclohydrolase II: NT01CX_0713.
(2) 2,5-Diamino-6-(5-phospho-D-ribosylamino)pyrimidin-4(3H)-one <=> 5-Amino-6-(5'-phosphoribosylamino)uracil. 2,5-Diamino-6-(5-phospho-D-ribosylamino)pyrimidin-4(3H)-one + H2O <=> 5-Amino-6-(5'-phosphoribosylamino)uracil + Ammonia (R03459, EC 3.5.4.26). Catalysed by diaminohydroxyphosphoribosylaminopyrimidine deaminase / 5-amino-6-(5-phosphoribosylamino)uracil reductase: ribD (NT01CX_0715).
(3) 5-Amino-6-(5'-phosphoribosylamino)uracil <=> 5-Amino-6-(5'-phospho-D-ribitylamino)uracil. 5-Amino-6-(5'-phospho-D-ribitylamino)uracil + NADP+ <=> 5-Amino-6-(5'-phosphoribosylamino)uracil + NADPH + H+ (R03458, EC 1.1.1.193). Catalysed by diaminohydroxyphosphoribosylaminopyrimidine deaminase / 5-amino-6-(5-phosphoribosylamino)uracil reductase: ribD.
(4) 5-Amino-6-(5'-phospho-D-ribitylamino)uracil <=> 5-Amino-6-(1-D-ribitylamino)uracil. Reaction R07280. No gene is listed for this step.
(5) New starting compound: D-Ribulose 5-phosphate <=> L-3,4-Dihydroxybutan-2-one 4-phosphate. D-Ribulose 5-phosphate <=> L-3,4-Dihydroxybutan-2-one 4-phosphate + Formate (R07281, EC 4.1.99.12). Catalysed by 3,4-dihydroxy 2-butanone 4-phosphate synthase / GTP cyclohydrolase II: NT01CX_0713.
(6) 5-Amino-6-(1-D-ribitylamino)uracil + L-3,4-Dihydroxybutan-2-one 4-phosphate <=> 6,7-Dimethyl-8-(D-ribityl)lumazine. 5-Amino-6-(1-D-ribitylamino)uracil + L-3,4-Dihydroxybutan-2-one 4-phosphate <=> 6,7-Dimethyl-8-(D-ribityl)lumazine + 2 H2O + Orthophosphate (R04457, EC 2.5.1.78). Catalysed by 6,7-dimethyl-8-ribityllumazine synthase: ribH (NT01CX_0712).
(7) 6,7-Dimethyl-8-(D-ribityl)lumazine <=> Riboflavin. 2 6,7-Dimethyl-8-(D-ribityl)lumazine <=> Riboflavin + 5-Amino-6-(1-D-ribitylamino)uracil (R00066, EC 2.5.1.9). Catalysed by riboflavin synthase: ribE (NT01CX_0714).
(8) Riboflavin <=> FMN. ATP + Riboflavin <=> ADP + FMN (R00549, EC 2.7.1.26). Catalysed by riboflavin kinase / FMN adenylyltransferase: ribF (NT01CX_2132).
(9) FMN <=> FAD. ATP + FMN <=> Diphosphate + FAD (R00161, EC 2.7.7.2). Catalysed by riboflavin kinase / FMN adenylyltransferase: ribF.

C5 isoprenoid biosynthesis, non-mevalonate pathway (module M00096, partly present)
(1) D-Glyceraldehyde 3-phosphate + Pyruvate <=> 1-Deoxy-D-xylulose 5-phosphate. Pyruvate + D-Glyceraldehyde 3-phosphate <=> 1-Deoxy-D-xylulose 5-phosphate + CO2 (R05636, EC 2.2.1.7). Catalysed by 1-deoxy-D-xylulose-5-phosphate synthase: NT01CX_1983.
(2) 1-Deoxy-D-xylulose 5-phosphate <=> 2-C-Methyl-D-erythritol 4-phosphate. 2-C-Methyl-D-erythritol 4-phosphate + NADP+ <=> 1-Deoxy-D-xylulose 5-phosphate + NADPH + H+ (R05688, EC 1.1.1.267). Catalysed by 1-deoxy-D-xylulose-5-phosphate reductoisomerase: NT01CX_2143.
(3) 2-C-Methyl-D-erythritol 4-phosphate <=> 4-(Cytidine 5'-diphospho)-2-C-methyl-D-erythritol. 2-C-Methyl-D-erythritol 4-phosphate + CTP <=> 4-(Cytidine 5'-diphospho)-2-C-methyl-D-erythritol + Diphosphate (R05633, EC 2.7.7.60). Catalysed by 2-C-methyl-D-erythritol 4-phosphate cytidylyltransferase: ispD (NT01CX_1092).
(4) 4-(Cytidine 5'-diphospho)-2-C-methyl-D-erythritol <=> 2-Phospho-4-(cytidine 5'-diphospho)-2-C-methyl-D-erythritol. 4-(Cytidine 5'-diphospho)-2-C-methyl-D-erythritol + ATP <=> 2-Phospho-4-(cytidine 5'-diphospho)-2-C-methyl-D-erythritol + ADP (R05634, EC 2.7.1.148). Catalysed by 4-diphosphocytidyl-2-C-methyl-D-erythritol kinase: ispE (NT01CX_0566).
(5) 2-Phospho-4-(cytidine 5'-diphospho)-2-C-methyl-D-erythritol <=> 2-C-Methyl-D-erythritol 2,4-cyclodiphosphate. 2-Phospho-4-(cytidine 5'-diphospho)-2-C-methyl-D-erythritol <=> 2-C-Methyl-D-erythritol 2,4-cyclodiphosphate + CMP (R05637, EC 4.6.1.12). Catalysed by 2-C-methyl-D-erythritol 2,4-cyclodiphosphate synthase: ispF (NT01CX_0736).
(6) 2-C-Methyl-D-erythritol 2,4-cyclodiphosphate <=> 1-Hydroxy-2-methyl-2-butenyl 4-diphosphate. 2-C-Methyl-D-erythritol 2,4-cyclodiphosphate + 2 Reduced ferredoxin <=> 1-Hydroxy-2-methyl-2-butenyl 4-diphosphate + H2O + 2 Oxidized ferredoxin (R08689, EC 1.17.7.1). Catalysed by (E)-4-hydroxy-3-methylbut-2-enyl-diphosphate synthase: ispG (NT01CX_2141). Alternatively: 1-Hydroxy-2-methyl-2-butenyl 4-diphosphate + H2O + Oxidized flavodoxin <=> 2-C-Methyl-D-erythritol 2,4-cyclodiphosphate + Reduced flavodoxin (R10859, EC 1.17.7.3). Catalysed by (E)-4-hydroxy-3-methylbut-2-enyl-diphosphate synthase: ispG.
(7) 1-Hydroxy-2-methyl-2-butenyl 4-diphosphate <=> Isopentenyl diphosphate. 1-Hydroxy-2-methyl-2-butenyl 4-diphosphate + 2 Reduced ferredoxin + 2 H+ <=> Isopentenyl diphosphate + 2 Oxidized ferredoxin + H2O (R05884, EC 1.17.7.4). Catalysed by 4-hydroxy-3-methylbut-2-en-1-yl diphosphate reductase: NT01CX_2096.
(8) Isopentenyl diphosphate <=> Dimethylallyl diphosphate. Reaction R01123. No gene is listed for this step.

Lysine biosynthesis, DAP aminotransferase pathway, aspartate => lysine (module M00527, partly present)
(1) L-Aspartate <=> 4-Phospho-L-aspartate. Reaction R00480 (NT01CX_0187, NT01CX_2128), as in step 1 of module M00018.
(2) 4-Phospho-L-aspartate <=> L-Aspartate 4-semialdehyde. Reaction R02291 (NT01CX_1747), as in step 2 of module M00018.
(3) L-Aspartate 4-semialdehyde <=> (2S,4S)-4-Hydroxy-2,3,4,5-tetrahydrodipicolinate. L-Aspartate 4-semialdehyde + Pyruvate <=> (2S,4S)-4-Hydroxy-2,3,4,5-tetrahydrodipicolinate + H2O (R10147, EC 4.3.3.7). Catalysed by 4-hydroxy-tetrahydrodipicolinate synthase: dapA (NT01CX_1746).
(4) (2S,4S)-4-Hydroxy-2,3,4,5-tetrahydrodipicolinate <=> 2,3,4,5-Tetrahydrodipicolinate. 2,3,4,5-Tetrahydrodipicolinate + NAD+ + H2O <=> (2S,4S)-4-Hydroxy-2,3,4,5-tetrahydrodipicolinate + NADH + H+ (R04198, EC 1.17.1.8). Catalysed by 4-hydroxy-tetrahydrodipicolinate reductase: dapB (NT01CX_1745). Alternatively: 2,3,4,5-Tetrahydrodipicolinate + NADP+ + H2O <=> (2S,4S)-4-Hydroxy-2,3,4,5-tetrahydrodipicolinate + NADPH + H+ (R04199, EC 1.17.1.8). Catalysed by 4-hydroxy-tetrahydrodipicolinate reductase: dapB.
(5) 2,3,4,5-Tetrahydrodipicolinate <=> LL-2,6-Diaminoheptanedioate. Reaction R07613. No gene is listed for this step.
(6) LL-2,6-Diaminoheptanedioate <=> meso-2,6-Diaminoheptanedioate (R02735, EC 5.1.1.7). Catalysed by diaminopimelate epimerase: dapF (NT01CX_1955).
(7) meso-2,6-Diaminoheptanedioate <=> L-Lysine. meso-2,6-Diaminoheptanedioate <=> L-Lysine + CO2 (R00451, EC 4.1.1.20). Catalysed by diaminopimelate decarboxylase: lysA (NT01CX_1352).

Siroheme biosynthesis, glutamyl-tRNA => siroheme (module M00846, partly present)
(1) L-Glutamyl-tRNA(Glu) <=> (S)-4-Amino-5-oxopentanoate. L-Glutamyl-tRNA(Glu) + NADPH + H+ <=> (S)-4-Amino-5-oxopentanoate + tRNA(Glu) + NADP+ (R04109, EC 1.2.1.70). Catalysed by glutamyl-tRNA reductase: hemA (NT01CX_0264).
(2) (S)-4-Amino-5-oxopentanoate <=> 5-Aminolevulinate. 5-Aminolevulinate <=> (S)-4-Amino-5-oxopentanoate (R02272, EC 5.4.3.8). Catalysed by glutamate-1-semialdehyde 2,1-aminomutase: hemL (NT01CX_0259).
(3) 5-Aminolevulinate <=> Porphobilinogen. 2 5-Aminolevulinate <=> Porphobilinogen + 2 H2O (R00036, EC 4.2.1.24). Catalysed by porphobilinogen synthase: hemB (NT01CX_0260).
(4) Porphobilinogen <=> Hydroxymethylbilane. 4 Porphobilinogen + H2O <=> Hydroxymethylbilane + 4 Ammonia (R00084, EC 2.5.1.61). Catalysed by hydroxymethylbilane synthase: hemC (NT01CX_0262).
(5) Hydroxymethylbilane <=> Uroporphyrinogen III. Hydroxymethylbilane <=> Uroporphyrinogen III + H2O (R03165, EC 4.2.1.75). Catalysed by uroporphyrinogen III methyltransferase / synthase: NT01CX_0261.
(6) Uroporphyrinogen III <=> Precorrin 2. 2 S-Adenosyl-L-methionine + Uroporphyrinogen III <=> 2 S-Adenosyl-L-homocysteine + Precorrin 2 (R03194, EC 2.1.1.107). Catalysed by uroporphyrinogen III methyltransferase / synthase: NT01CX_0261.
(7) Precorrin 2 <=> Sirohydrochlorin. Precorrin 2 + NAD+ <=> Sirohydrochlorin + NADH + H+ (R03947, EC 1.3.1.76). Catalysed by precorrin-2 dehydrogenase: NT01CX_0263.
(8) Sirohydrochlorin <=> Siroheme. Reaction R02864. No gene is listed for this step.

Shikimate pathway, phosphoenolpyruvate + erythrose-4P => chorismate (module M00022, partly present)
(1) Phosphoenolpyruvate + D-Erythrose 4-phosphate <=> 2-Dehydro-3-deoxy-D-arabino-heptonate 7-phosphate. Phosphoenolpyruvate + D-Erythrose 4-phosphate + H2O <=> 2-Dehydro-3-deoxy-D-arabino-heptonate 7-phosphate + Orthophosphate (R01826, EC 2.5.1.54). Catalysed by 3-deoxy-7-phosphoheptulonate synthase: NT01CX_0627.
(2) 2-Dehydro-3-deoxy-D-arabino-heptonate 7-phosphate <=> 3-Dehydroquinate. 2-Dehydro-3-deoxy-D-arabino-heptonate 7-phosphate <=> 3-Dehydroquinate + Orthophosphate (R03083, EC 4.2.3.4). Catalysed by 3-dehydroquinate synthase: aroB (NT01CX_0625).
(3) 3-Dehydroquinate <=> 3-Dehydroshikimate. 3-Dehydroquinate <=> 3-Dehydroshikimate + H2O (R03084, EC 4.2.1.10). Catalysed by 3-dehydroquinate dehydratase I: aroD (NT01CX_1316).
(4) 3-Dehydroshikimate <=> Shikimate. Reaction R02413. No gene is listed for this step.
(5) Shikimate <=> Shikimate 3-phosphate. ATP + Shikimate <=> ADP + Shikimate 3-phosphate (R02412, EC 2.7.1.71). Catalysed by shikimate kinase: aroK (NT01CX_0620).
(6) Shikimate 3-phosphate <=> 5-O-(1-Carboxyvinyl)-3-phosphoshikimate. Phosphoenolpyruvate + Shikimate 3-phosphate <=> Orthophosphate + 5-O-(1-Carboxyvinyl)-3-phosphoshikimate (R03460, EC 2.5.1.19). Catalysed by 3-phosphoshikimate 1-carboxyvinyltransferase: aroA (NT01CX_0624).
(7) 5-O-(1-Carboxyvinyl)-3-phosphoshikimate <=> Chorismate. 5-O-(1-Carboxyvinyl)-3-phosphoshikimate <=> Chorismate + Orthophosphate (R01714, EC 4.2.3.5). Catalysed by chorismate synthase: aroC (NT01CX_0623).

Ornithine-ammonia cycle (module M00978, partly present)
(1) Ammonia <=> L-Glutamine. ATP + L-Glutamate + Ammonia <=> ADP + Orthophosphate + L-Glutamine (R00253, EC 6.3.1.2). Catalysed by glutamine synthetase: NT01CX_0655.
(2) L-Glutamine <=> Carbamoyl phosphate. 2 ATP + L-Glutamine + HCO3- + H2O <=> 2 ADP + Orthophosphate + L-Glutamate + Carbamoyl phosphate (R00575, EC 6.3.5.5). Catalysed by carbamoyl-phosphate synthase large subunit: carB (NT01CX_0382); carbamoyl-phosphate synthase small subunit: carA (NT01CX_0383).
(3) Carbamoyl phosphate <=> L-Citrulline. Carbamoyl phosphate + L-Ornithine <=> Orthophosphate + L-Citrulline (R01398, EC 2.1.3.3). Catalysed by ornithine carbamoyltransferase: argF (NT01CX_0745).
(4) L-Citrulline <=> N-(L-Arginino)succinate. ATP + L-Citrulline + L-Aspartate <=> AMP + Diphosphate + N-(L-Arginino)succinate (R01954, EC 6.3.4.5). Catalysed by argininosuccinate synthase: argG (NT01CX_0135).
(5) N-(L-Arginino)succinate <=> L-Arginine. N-(L-Arginino)succinate <=> Fumarate + L-Arginine (R01086, EC 4.3.2.1). Catalysed by argininosuccinate lyase: argH (NT01CX_0134).
(6) L-Arginine <=> CO2 + Ammonia. Reaction R13308. No gene is listed for this step.

Phenylalanine biosynthesis, chorismate => phenylpyruvate => phenylalanine (module M00024, partly present)
(1) Chorismate <=> Prephenate (R01715, EC 5.4.99.5). Catalysed by chorismate mutase: NT01CX_0622; chorismate mutase: NT01CX_1681.
(2) Prephenate <=> Phenylpyruvate. Prephenate <=> Phenylpyruvate + H2O + CO2 (R01373, EC 4.2.1.51). Catalysed by prephenate dehydratase: NT01CX_0270.
(3) Phenylpyruvate <=> L-Phenylalanine. L-Phenylalanine + 2-Oxoglutarate <=> Phenylpyruvate + L-Glutamate (R00694, EC 2.6.1.1, 2.6.1.9). Catalysed by aspartate aminotransferase: NT01CX_2120, NT01CX_2121; histidinol-phosphate aminotransferase: hisC; aspartate aminotransferase: NT01CX_0284.

C10-C20 isoprenoid biosynthesis, bacteria (module M00364, partly present)
(1) Dimethylallyl diphosphate + Isopentenyl diphosphate <=> Geranyl diphosphate. Dimethylallyl diphosphate + Isopentenyl diphosphate <=> Diphosphate + Geranyl diphosphate (R01658, EC 2.5.1.1). Catalysed by geranylgeranyl diphosphate synthase, type II: NT01CX_1982.
(2) Geranyl diphosphate + Isopentenyl diphosphate <=> trans,trans-Farnesyl diphosphate. Geranyl diphosphate + Isopentenyl diphosphate <=> Diphosphate + trans,trans-Farnesyl diphosphate (R02003, EC 2.5.1.10). Catalysed by geranylgeranyl diphosphate synthase, type II: NT01CX_1982.
(3) trans,trans-Farnesyl diphosphate + Isopentenyl diphosphate <=> Geranylgeranyl diphosphate. trans,trans-Farnesyl diphosphate + Isopentenyl diphosphate <=> Diphosphate + Geranylgeranyl diphosphate (R02061, EC 2.5.1.29). Catalysed by geranylgeranyl diphosphate synthase, type II: NT01CX_1982.

Trehalose biosynthesis, D-glucose-1P => trehalose (module M00565, partly present)
(1) D-Glucose 1-phosphate <=> ADP-glucose. ATP + D-Glucose 1-phosphate <=> Diphosphate + ADP-glucose (R00948, EC 2.7.7.27). Catalysed by glucose-1-phosphate adenylyltransferase: glgC (NT01CX_0723), glgD (NT01CX_0724).
(2) ADP-glucose <=> Amylose. ADP-glucose + Amylose <=> ADP + Amylose (R02421, EC 2.4.1.21). Catalysed by starch synthase: NT01CX_1242.
(3) Amylose <=> Starch (R02110, EC 2.4.1.18). Catalysed by 1,4-alpha-glucan branching enzyme: NT01CX_1701.
(4) Starch <=> Maltodextrin. Reaction R11261. No gene is listed for this step.
(5) Maltodextrin <=> 1-alpha-D-[(1->4)-alpha-D-Glucosyl](n-1)-alpha-D-glucopyranoside. Reaction R01824. No gene is listed for this step.
(6) 1-alpha-D-[(1->4)-alpha-D-Glucosyl](n-1)-alpha-D-glucopyranoside <=> alpha,alpha-Trehalose. Reaction R11256. No gene is listed for this step.

Further reactions
* Acetyl-CoA <=> Acetoacetyl-CoA. 2 Acetyl-CoA <=> CoA + Acetoacetyl-CoA (R00238, EC 2.3.1.9). Catalysed by acetyl-CoA C-acetyltransferase: NT01CX_0538, NT01CX_0603.
* L-Glutamate <=> L-Glutamyl-tRNA(Glu). tRNA(Glu) + L-Glutamate + ATP <=> L-Glutamyl-tRNA(Glu) + Diphosphate + AMP (R05578, EC 6.1.1.17). Catalysed by glutamyl-tRNA synthetase: gltX (NT01CX_1614).
* Glycine <=> L-Serine. 5,10-Methylenetetrahydrofolate + Glycine + H2O <=> Tetrahydrofolate + L-Serine (R00945, EC 2.1.2.1). Catalysed by glycine hydroxymethyltransferase: glyA (NT01CX_1853).
* D-Fructose 6-phosphate <=> D-Mannose 6-phosphate. D-Mannose 6-phosphate <=> D-Fructose 6-phosphate (R00772, EC 5.3.1.8). Catalysed by mannose-6-phosphate isomerase: manA (NT01CX_1588).
* D-Mannose 6-phosphate <=> D-Mannose 1-phosphate (R01818, EC 5.4.2.8). Catalysed by mannose-1-phosphate guanylyltransferase / phosphomannomutase: NT01CX_0099.
* D-Mannose 1-phosphate <=> GDP-mannose. GTP + D-Mannose 1-phosphate <=> Diphosphate + GDP-mannose (R00885, EC 2.7.7.13). Catalysed by mannose-1-phosphate guanylyltransferase: NT01CX_0597; mannose-1-phosphate guanylyltransferase / phosphomannomutase: NT01CX_0099.
* Anthraniloyl-CoA <=> 2-Methylquinolin-4-ol. Anthraniloyl-CoA + 2 Malonyl-CoA <=> 2-Methylquinolin-4-ol + 3 CO2 + 3 CoA (R12049, EC 2.3.1.-). Catalysed by acyl carrier protein: acpP (NT01CX_0922), acpP (NT01CX_2220).
* Indoleglycerol phosphate <=> Indole. Indoleglycerol phosphate <=> Indole + D-Glyceraldehyde 3-phosphate (R02340, EC 4.2.1.20). Catalysed by tryptophan synthase beta chain: trpB (NT01CX_1342).
* L-Methionine <=> S-Adenosyl-L-methionine. Orthophosphate + Diphosphate + S-Adenosyl-L-methionine <=> ATP + L-Methionine + H2O (R00177, EC 2.5.1.6). Catalysed by S-adenosylmethionine synthetase: metK (NT01CX_0516).
* Acetyl-CoA + Oxaloacetate <=> Citrate. Citrate + CoA <=> Acetyl-CoA + H2O + Oxaloacetate (R00351, EC 2.3.3.1). Catalysed by citrate synthase: NT01CX_0234.
* Citrate <=> cis-Aconitate. Citrate <=> cis-Aconitate + H2O (R01325, EC 4.2.1.3). Catalysed by aconitate hydratase: NT01CX_0140.
* cis-Aconitate <=> Isocitrate. Isocitrate <=> cis-Aconitate + H2O (R01900, EC 4.2.1.3). Catalysed by aconitate hydratase: NT01CX_0140.
